Vitamin B6 metabolism in an organism or community that the file does not name
Subsystem of bin33.mdl (vicru93/Community-scale-metabolic-modelling-in-AD), a genome-scale metabolic model of an organism or community that the file does not name. It holds 3 reactions and 2 genes.
The model file names no subsystems; reactions are grouped by the subsystem or pathway that their identifiers have in BiGG, VMH, KEGG or MetaCyc, so a group may be only a fragment of its pathway.

- H2O + O2 + Pyridoxamine phosphate -> NH3 + Pyridoxal phosphate + H2O2 in the cytosol. Pyridoxamine-5'-phosphate:oxygen oxidoreductase (deaminating) (EC 1.4.3.5), encoded by bin33.fa_assembly.RAST.CDS.1014_mRNA and bin33.fa_assembly.RAST.CDS.1014.
- O2 + Pyridoxine phosphate -> Pyridoxal phosphate + H2O2 in the cytosol. Pyridoxine 5-phosphate:oxygen oxidoreductase (deaminating) (EC 1.4.3.5), encoded by bin33.fa_assembly.RAST.CDS.1014_mRNA and bin33.fa_assembly.RAST.CDS.1014.
- L-Glutamine + Glyceraldehyde3-phosphate + D-Ribulose5-phosphate -> 3 H2O + Phosphate + Pyridoxal phosphate + L-Glutamate + H+ in the cytosol. Pyridoxal 5-phosphate synthase, no gene assigned.